Thiamine metabolism in Nostoc punctiforme PCC 73102
Subsystem of KBase model GCF_000020025.1, a genome-scale metabolic model of Nostoc punctiforme PCC 73102. It holds 6 reactions and 7 genes.
The model file names no subsystems; reactions are grouped by the subsystem or pathway that their identifiers have in BiGG, VMH, KEGG or MetaCyc, so a group may be only a fragment of its pathway.

1. ATP:4-amino-5-hydroxymethyl-2-methylpyrimidine 5-phosphotransferase, EC 2.7.1.49
   ATP + Toxopyrimidine <=> ADP + H+ + 4-Amino-5-phosphomethyl-2-methylpyrimidine  (cytosol)
   Genes: NPUN_RS22550
   KEGG R03471

2. ATP:4-amino-2-methyl-5-phosphomethylpyrimidine phosphotransferase, EC 2.7.4.7
   ATP + H+ + 4-Amino-5-phosphomethyl-2-methylpyrimidine <=> ADP + 4-Amino-2-methyl-5-diphosphomethylpyrimidine  (cytosol)
   Genes: NPUN_RS22550
   KEGG R04509

3. 2-methyl-4-amino-5-hydroxymethylpyrimidine-diphosphate:4-methyl-5-(2-phosphoethyl)-thiazole 2-methyl-4-aminopyridine-5-methenyltransferase, EC 2.5.1.3
   4-Methyl-5--2-phosphoethyl-thiazole + 4-Amino-2-methyl-5-diphosphomethylpyrimidine <=> PPi + Thiamine phosphate  (cytosol)
   Genes: NPUN_RS38070 and NPUN_RS20100
   KEGG R03223

4. ATP:thiamin-phosphate phosphotransferase, EC 2.7.4.16
   ATP + H+ + Thiamine phosphate <=> ADP + TPP  (cytosol)
   Genes: NPUN_RS02275 and NPUN_RS37860
   KEGG R00617

5. glycine oxidase, EC 1.4.3.19
   Glycine => 3 H+ + Iminoglycine  (cytosol)
   Genes: NPUN_RS20500
   KEGG R07463

6. 1-Deoxy-D-xylulose-5-phosphate pyruvate-lyase (carboxylating), EC 2.2.1.7
   Pyruvate + H+ + Glyceraldehyde3-phosphate => CO2 + 1-deoxy-D-xylulose5-phosphate  (cytosol)
   Genes: NPUN_RS27655
   KEGG R05636